Lipoic acid metabolism - Rhodococcus sp. P1Y
KEGG pathway rhop00785
Organism: Rhodococcus sp. P1Y (Prokaryotes > Bacteria > Actinomycetota > Rhodococcus)
Projected from a reference pathway through KEGG orthologs, so not all of it need apply to this organism.
Class: Metabolism > Metabolism of cofactors and vitamins

Pyruvate oxidation, pyruvate => acetyl-CoA (module M00307, complete in this genome)
(1) Pyruvate + Thiamin diphosphate => 2-(alpha-Hydroxyethyl)thiamine diphosphate. Pyruvate + Thiamin diphosphate <=> 2-(alpha-Hydroxyethyl)thiamine diphosphate + CO2 (R00014, EC 1.2.4.1). Catalysed by pyruvate dehydrogenase E1 component: D8W71_01665, aceE (D8W71_19310).
(2) 2-(alpha-Hydroxyethyl)thiamine diphosphate + Enzyme N6-(lipoyl)lysine <=> [Dihydrolipoyllysine-residue acetyltransferase] S-acetyldihydrolipoyllysine + Thiamin diphosphate (R03270, EC 1.2.4.1). Catalysed by pyruvate dehydrogenase E1 component: D8W71_01665, aceE.
(3) [Dihydrolipoyllysine-residue acetyltransferase] S-acetyldihydrolipoyllysine => Acetyl-CoA + Enzyme N6-(dihydrolipoyl)lysine. Acetyl-CoA + Enzyme N6-(dihydrolipoyl)lysine <=> CoA + [Dihydrolipoyllysine-residue acetyltransferase] S-acetyldihydrolipoyllysine (R02569, EC 2.3.1.12). Catalysed by pyruvate dehydrogenase E2 component (dihydrolipoyllysine-residue acetyltransferase): sucB (D8W71_19035), D8W71_20715.
Alternative to steps 1-3: Pyruvate => Acetyl-CoA. Pyruvate + CoA + NAD+ <=> Acetyl-CoA + CO2 + NADH + H+ (R00209, EC 1.2.1.104). Catalysed by pyruvate dehydrogenase E1 component: D8W71_01665, aceE; dihydrolipoyl dehydrogenase: lpdA (D8W71_01365), lpdA (D8W71_20700), lpdA (D8W71_25670); pyruvate dehydrogenase E2 component (dihydrolipoyllysine-residue acetyltransferase): sucB, D8W71_20715.
(4) Enzyme N6-(dihydrolipoyl)lysine <=> Enzyme N6-(lipoyl)lysine. Enzyme N6-(dihydrolipoyl)lysine + NAD+ <=> Enzyme N6-(lipoyl)lysine + NADH + H+ (R07618, EC 1.8.1.4). Catalysed by dihydrolipoyl dehydrogenase: lpdA.

Lipoic acid biosynthesis, plants and bacteria, octanoyl-ACP => dihydrolipoyl-E2/H (module M00881, complete in this genome)
(1) Octanoyl-[acp] => [Lipoyl-carrier protein E2]-N6-octanoyl-L-lysine. Octanoyl-[acp] + Lipoyl-carrier protein E2 <=> [Lipoyl-carrier protein E2]-N6-octanoyl-L-lysine + Acyl-carrier protein (R12427, EC 2.3.1.181). Catalysed by lipoyl(octanoyl) transferase: lipB (D8W71_19045).
(2) [Lipoyl-carrier protein E2]-N6-octanoyl-L-lysine => Enzyme N6-(dihydrolipoyl)lysine. [Lipoyl-carrier protein E2]-N6-octanoyl-L-lysine + [Fe-S] cluster scaffold protein carrying a [4Fe-4S]2+ cluster + 2 S-Adenosyl-L-methionine + 2 Reduced [2Fe-2S] ferredoxin + 8 H+ <=> Enzyme N6-(dihydrolipoyl)lysine + [Fe-S] cluster scaffold protein + 2 Hydrogen sulfide + 4 Fe2+ + 2 L-Methionine + 2 5'-Deoxyadenosine + 2 Oxidized [2Fe-2S] ferredoxin (R12423, EC 2.8.1.8). Catalysed by lipoyl synthase: lipA (D8W71_19050).
(3) From the substrate of step 1: Octanoyl-[acp] => [Glycine cleavage system H]-N6-octanoyl-L-lysine. Octanoyl-[acp] + Glycine cleavage system H <=> [Glycine cleavage system H]-N6-octanoyl-L-lysine + Acyl-carrier protein (R12428, EC 2.3.1.181). Catalysed by lipoyl(octanoyl) transferase: lipB.
(4) [Glycine cleavage system H]-N6-octanoyl-L-lysine => Dihydrolipoylprotein. [Glycine cleavage system H]-N6-octanoyl-L-lysine + [Fe-S] cluster scaffold protein carrying a [4Fe-4S]2+ cluster + 2 S-Adenosyl-L-methionine + 2 Reduced [2Fe-2S] ferredoxin + 8 H+ <=> Dihydrolipoylprotein + [Fe-S] cluster scaffold protein + 2 Hydrogen sulfide + 4 Fe2+ + 2 L-Methionine + 2 5'-Deoxyadenosine + 2 Oxidized [2Fe-2S] ferredoxin (R12424, EC 2.8.1.8). Catalysed by lipoyl synthase: lipA.

Glycine cleavage system (module M00621, complete in this genome)
(1) Glycine + Lipoylprotein <=> [Protein]-S8-aminomethyldihydrolipoyllysine + CO2 (R03425, EC 1.4.4.2). Catalysed by glycine cleavage system P protein (glycine dehydrogenase): gcvP (D8W71_17585).
(2) [Protein]-S8-aminomethyldihydrolipoyllysine + Tetrahydrofolate <=> Dihydrolipoylprotein + 5,10-Methylenetetrahydrofolate + Ammonia (R04125, EC 2.1.2.10). Catalysed by glycine cleavage system T protein (aminomethyltransferase): gcvT (D8W71_19015).
(3) Dihydrolipoylprotein <=> Lipoylprotein. Dihydrolipoylprotein + NAD+ <=> Lipoylprotein + NADH + H+ (R03815, EC 1.8.1.4). Catalysed by dihydrolipoyl dehydrogenase: lpdA.
(4) From the substrate of step 2: Glycine + Tetrahydrofolate => Ammonia + 5,10-Methylenetetrahydrofolate. Glycine + Tetrahydrofolate + NAD+ <=> 5,10-Methylenetetrahydrofolate + Ammonia + CO2 + NADH + H+ (R01221, EC 1.4.1.27). Catalysed by glycine cleavage system P protein (glycine dehydrogenase): gcvP; dihydrolipoyl dehydrogenase: lpdA; glycine cleavage system T protein (aminomethyltransferase): gcvT; glycine cleavage system H protein: D8W71_00060, gcvH (D8W71_17610).

Further reactions
Links Enzyme N6-(dihydrolipoyl)lysine + 2-Methylpropanoyl-CoA and [Dihydrolipoyllysine-residue (2-methylpropanoyl)transferase] S-(2-methylpropanoyl)dihydrolipoyllysine. 2-Methylpropanoyl-CoA + Enzyme N6-(dihydrolipoyl)lysine <=> CoA + [Dihydrolipoyllysine-residue (2-methylpropanoyl)transferase] S-(2-methylpropanoyl)dihydrolipoyllysine (R02662, EC 2.3.1.168). Catalysed by 2-oxoisovalerate dehydrogenase E2 component (dihydrolipoyl transacylase): D8W71_01370.
Links Enzyme N6-(dihydrolipoyl)lysine + (S)-2-Methylbutanoyl-CoA and [Dihydrolipoyllysine-residue (2-methylpropanoyl)transferase] S-(2-methylbutanoyl)dihydrolipoyllysine. (S)-2-Methylbutanoyl-CoA + Enzyme N6-(dihydrolipoyl)lysine <=> CoA + [Dihydrolipoyllysine-residue (2-methylpropanoyl)transferase] S-(2-methylbutanoyl)dihydrolipoyllysine (R03174, EC 2.3.1.168). Catalysed by 2-oxoisovalerate dehydrogenase E2 component (dihydrolipoyl transacylase): D8W71_01370.
Links Enzyme N6-(dihydrolipoyl)lysine + 3-Methylbutanoyl-CoA and [Dihydrolipoyllysine-residue (2-methylpropanoyl)transferase] S-(3-methylbutanoyl)dihydrolipoyllysine. 3-Methylbutanoyl-CoA + Enzyme N6-(dihydrolipoyl)lysine <=> CoA + [Dihydrolipoyllysine-residue (2-methylpropanoyl)transferase] S-(3-methylbutanoyl)dihydrolipoyllysine (R04097, EC 2.3.1.168). Catalysed by 2-oxoisovalerate dehydrogenase E2 component (dihydrolipoyl transacylase): D8W71_01370.
2-Oxoglutarate + Thiamin diphosphate => 3-Carboxy-1-hydroxypropyl-ThPP. 2-Oxoglutarate + Thiamin diphosphate <=> 3-Carboxy-1-hydroxypropyl-ThPP + CO2 (R00621, EC 1.2.4.2). Catalysed by multifunctional 2-oxoglutarate metabolism enzyme: D8W71_23700.
3-Carboxy-1-hydroxypropyl-ThPP + Enzyme N6-(lipoyl)lysine <=> [Dihydrolipoyllysine-residue succinyltransferase] S-succinyldihydrolipoyllysine + Thiamin diphosphate (R03316, EC 1.2.4.2). Catalysed by multifunctional 2-oxoglutarate metabolism enzyme: D8W71_23700.
Links Thiamin diphosphate + 3-Methyl-2-oxobutanoic acid and 2-Methyl-1-hydroxypropyl-ThPP. 3-Methyl-2-oxobutanoic acid + Thiamin diphosphate <=> 2-Methyl-1-hydroxypropyl-ThPP + CO2 (R07599, EC 1.2.4.4). Catalysed by 2-oxoisovalerate dehydrogenase E1 component subunit alpha: pdhA (D8W71_01380); 2-oxoisovalerate dehydrogenase E1 component subunit beta: D8W71_01375; 2-oxoisovalerate dehydrogenase E1 component: D8W71_08755.
Links 2-Methyl-1-hydroxypropyl-ThPP + Enzyme N6-(lipoyl)lysine and Thiamin diphosphate + [Dihydrolipoyllysine-residue (2-methylpropanoyl)transferase] S-(2-methylpropanoyl)dihydrolipoyllysine. 2-Methyl-1-hydroxypropyl-ThPP + Enzyme N6-(lipoyl)lysine <=> [Dihydrolipoyllysine-residue (2-methylpropanoyl)transferase] S-(2-methylpropanoyl)dihydrolipoyllysine + Thiamin diphosphate (R07600, EC 1.2.4.4). Catalysed by 2-oxoisovalerate dehydrogenase E1 component subunit alpha: pdhA; 2-oxoisovalerate dehydrogenase E1 component subunit beta: D8W71_01375; 2-oxoisovalerate dehydrogenase E1 component: D8W71_08755.
Links Thiamin diphosphate + 4-Methyl-2-oxopentanoate and 3-Methyl-1-hydroxybutyl-ThPP. 4-Methyl-2-oxopentanoate + Thiamin diphosphate <=> 3-Methyl-1-hydroxybutyl-ThPP + CO2 (R07601, EC 1.2.4.4). Catalysed by 2-oxoisovalerate dehydrogenase E1 component subunit alpha: pdhA; 2-oxoisovalerate dehydrogenase E1 component subunit beta: D8W71_01375; 2-oxoisovalerate dehydrogenase E1 component: D8W71_08755.
Links 3-Methyl-1-hydroxybutyl-ThPP + Enzyme N6-(lipoyl)lysine and Thiamin diphosphate + [Dihydrolipoyllysine-residue (2-methylpropanoyl)transferase] S-(3-methylbutanoyl)dihydrolipoyllysine. 3-Methyl-1-hydroxybutyl-ThPP + Enzyme N6-(lipoyl)lysine <=> [Dihydrolipoyllysine-residue (2-methylpropanoyl)transferase] S-(3-methylbutanoyl)dihydrolipoyllysine + Thiamin diphosphate (R07602, EC 1.2.4.4). Catalysed by 2-oxoisovalerate dehydrogenase E1 component subunit alpha: pdhA; 2-oxoisovalerate dehydrogenase E1 component subunit beta: D8W71_01375; 2-oxoisovalerate dehydrogenase E1 component: D8W71_08755.
Links Thiamin diphosphate + (S)-3-Methyl-2-oxopentanoic acid and 2-Methyl-1-hydroxybutyl-ThPP. (S)-3-Methyl-2-oxopentanoic acid + Thiamin diphosphate <=> 2-Methyl-1-hydroxybutyl-ThPP + CO2 (R07603, EC 1.2.4.4). Catalysed by 2-oxoisovalerate dehydrogenase E1 component subunit alpha: pdhA; 2-oxoisovalerate dehydrogenase E1 component subunit beta: D8W71_01375; 2-oxoisovalerate dehydrogenase E1 component: D8W71_08755.
Links 2-Methyl-1-hydroxybutyl-ThPP + Enzyme N6-(lipoyl)lysine and Thiamin diphosphate + [Dihydrolipoyllysine-residue (2-methylpropanoyl)transferase] S-(2-methylbutanoyl)dihydrolipoyllysine. 2-Methyl-1-hydroxybutyl-ThPP + Enzyme N6-(lipoyl)lysine <=> [Dihydrolipoyllysine-residue (2-methylpropanoyl)transferase] S-(2-methylbutanoyl)dihydrolipoyllysine + Thiamin diphosphate (R07604, EC 1.2.4.4). Catalysed by 2-oxoisovalerate dehydrogenase E1 component subunit alpha: pdhA; 2-oxoisovalerate dehydrogenase E1 component subunit beta: D8W71_01375; 2-oxoisovalerate dehydrogenase E1 component: D8W71_08755.
[Dihydrolipoyllysine-residue succinyltransferase] S-succinyldihydrolipoyllysine => Succinyl-CoA + Enzyme N6-(dihydrolipoyl)lysine. Succinyl-CoA + Enzyme N6-(dihydrolipoyl)lysine <=> CoA + [Dihydrolipoyllysine-residue succinyltransferase] S-succinyldihydrolipoyllysine (R02570, EC 2.3.1.61). Catalysed by multifunctional 2-oxoglutarate metabolism enzyme: D8W71_23700.

Modules complete in this genome
Glycine cleavage system (M00621)
Pyruvate oxidation, pyruvate => acetyl-CoA (M00307)
Lipoic acid biosynthesis, plants and bacteria, octanoyl-ACP => dihydrolipoyl-E2/H (M00881)
